One subsystem of MacDonald2011_GeneticMetabolicDeterminants_BuchnereAphidicola (Fxe/biomodels), a genome-scale metabolic model of an organism or community that the file does not name: 28 reactions.
The model file names no subsystems; reactions are grouped by the subsystem or pathway that their identifiers have in BiGG, VMH, KEGG or MetaCyc, so a group may be only a fragment of its pathway.

- cdp + trdrd => dcdp + h2o + trdox in the _c_. ribonucleoside-diphosphate reductase (CDP) (EC 1.17.4.1), no gene assigned.
- atp + dcdp <=> adp + dctp in the _c_. nucleoside-diphosphate kinase (ATP:dCDP) (EC 2.7.4.6), no gene assigned.
- dctp + h + h2o => dutp + nh4 in the _c_. dCTP deaminase (EC 3.5.4.13), no gene assigned.
- atp + dudp <=> adp + dutp in the _c_. nucleoside-diphosphate kinase (ATP:dUDP) (EC 2.7.4.6), no gene assigned.
- dutp + h2o => dump + h + ppi in the _c_. dUTP diphosphatase (EC 3.6.1.-, 3.6.1.23, 3.6.1.9), no gene assigned.
- dump + mlthf => dhf + dtmp in the _c_. thymidylate synthase (EC 2.1.1.45), no gene assigned.
- atp + dtmp <=> adp + dtdp in the _c_. dTMP kinase (EC 2.7.4.12, 2.7.4.13, 2.7.4.9), no gene assigned.
- atp + dtdp <=> adp + dttp in the _c_. nucleoside-diphosphate kinase (ATP:dTDP) (EC 2.7.4.6), no gene assigned.
- gdp + trdrd => dgdp + h2o + trdox in the _c_. ribonucleoside-diphosphate reductase (GDP) (EC 1.17.4.1), no gene assigned.
- atp + dgdp <=> adp + dgtp in the _c_. nucleoside-diphosphate kinase (ATP:dGDP) (EC 2.7.4.6), no gene assigned.
- adp + trdrd => dadp + h2o + trdox in the _c_. ribonucleoside-diphosphate reductase (ADP) (EC 1.17.4.1), no gene assigned.
- atp + dadp <=> adp + datp in the _c_. nucleoside-diphosphate kinase (ATP:dADP) (EC 2.7.4.6), no gene assigned.
- atp + cdp <=> adp + ctp in the _c_. nucleoside-diphosphate kinase (ATP:CDP) (EC 2.7.4.6), no gene assigned.
- trdrd + udp => dudp + h2o + trdox in the _c_. ribonucleoside-diphosphate reductase (UDP) (EC 1.17.4.1), no gene assigned.
- atp + h + nicrnt <=> dnad + ppi in the _c_. nicotinate-nucleotide adenylyltransferase (EC 2.7.7.1, 2.7.7.18), no gene assigned.
- atp + ump <=> adp + udp in the _c_. UMP kinase (EC 2.7.4.14, 2.7.4.22, 2.7.4.4), no gene assigned.
- dgsn + pi <=> 2dr1p + gua in the _c_. purine-nucleoside phosphorylase (Deoxyguanosine) (EC 2.4.2.1, 2.4.2.4), no gene assigned.
- din + pi <=> 2dr1p + hxan in the _c_. purine-nucleoside phosphorylase (Deoxyinosine) (EC 2.4.2.1, 2.4.2.4), no gene assigned.
- dad-2 + pi <=> 2dr1p + ade in the _c_. purine-nucleoside phosphorylase (Deoxyadenosine) (EC 2.4.2.1), no gene assigned.
- adn + pi <=> ade + r1p in the _c_. purine-nucleoside phosphorylase (Adenosine) (EC 2.4.2.1), no gene assigned.
- ins + pi <=> hxan + r1p in the _c_. purine-nucleoside phosphorylase (Inosine) (EC 2.4.2.1, 2.4.2.15), no gene assigned.
- hxan + prpp => imp + ppi in the _c_. hypoxanthine phosphoribosyltransferase (Hypoxanthine) (EC 2.4.2.8), no gene assigned.
- gsn + pi <=> gua + r1p in the _c_. purine-nucleoside phosphorylase (Guanosine) (EC 2.4.2.1, 2.4.2.15), no gene assigned.
- gua + prpp => gmp + ppi in the _c_. guanine phosphoribosyltransferase (EC 2.4.2.22, 2.4.2.7, 2.4.2.8), no gene assigned.
- atp + gmp <=> adp + gdp in the _c_. guanylate kinase (GMP:ATP) (EC 2.7.4.8), no gene assigned.
- amp + atp <=> 2 adp in the _c_. adenylate kinase (EC 2.7.4.3), no gene assigned.
- atp + udp <=> adp + utp in the _c_. nucleoside-diphosphate kinase (ATP:UDP) (EC 2.7.4.6), no gene assigned.
- atp + gdp <=> adp + gtp in the _c_. nucleoside-diphosphate kinase (ATP:GDP) (EC 2.7.4.6), no gene assigned.

Subsystem: Nucleotide Salvage Pathway